filtered-Reactions.tbl (DriesClose/Validation-PaRMMoSaHN): thiazole component of thiamine diphosphate biosynthesis II
Organism: an organism or community that the file does not name
4 reactions and 5 genes.

1. 1-Deoxy-D-xylulose-5-phosphate pyruvate-lyase (carboxylating), EC 2.2.1.7, 4.1.3.37
   H+ + Pyruvate + Glyceraldehyde3-phosphate → CO2 + 1-deoxy-D-xylulose5-phosphate  (cytosol)
   Genes: EGBHEG_22070
   KEGG R05636; MetaNetX MNXR97831

2. thiazole synthase, EC 2.8.1.10
   1-deoxy-D-xylulose5-phosphate + C-terminal Gly-NH-CH(2)-C(O)SH residue + Iminoglycine → 2 H2O + (2R,5Z)-4-methyl-5-[2-(phosphonatooxy)ethylidene]-2,5-dihydro-1,3-thiazole-2-carboxylate + C-terminal Gly-Gly residue  (cytosol)
   Genes: EGBHEG_21490

3. RXN-9787, EC 2.8.1.7
   L-Cysteine + a [ThiI sulfur-carrier protein]-L-cysteine → L-Alanine + a ThiI persulfide  (cytosol)
   Genes: EGBHEG_00500 or EGBHEG_19155 or EGBHEG_20255

4. RXN-9788, EC 2.8.1.7
   2 Reducedferredoxin + a ThiI persulfide + Adenylated-ThiS-Proteins → AMP + 2 Oxidizedferredoxin + a [ThiI sulfur-carrier protein]-L-cysteine + C-terminal Gly-NH-CH(2)-C(O)SH residue  (cytosol)
   Genes: EGBHEG_00500 or EGBHEG_19155 or EGBHEG_20255